MGYG000313261.gff (ParkinsonLab/ChickenGIT_modeling): heterolactic fermentation
Organism: an organism or community that the file does not name
31 reactions and 7 genes.

- 2-Phospho-D-glycerate ⇌ H2O + Phosphoenolpyruvate in the cytosol. 2-phospho-D-glycerate hydro-lyase (phosphoenolpyruvate-forming) (EC 4.2.1.11), encoded by MGYG000313261_8_32942_34234.
- H+ + ADP + Phosphoenolpyruvate → ATP + Pyruvate in the cytosol. ATP:pyruvate 2-O-phosphotransferase (EC 2.7.1.40), encoded by MGYG000313261_6_43356_41950.
- H+ + Phosphoenolpyruvate + GDP → Pyruvate + GTP in the cytosol. GTP:pyruvate 2-O-phosphotransferase (EC 2.7.1.40), encoded by MGYG000313261_6_43356_41950.
- H+ + Phosphoenolpyruvate + CDP → Pyruvate + CTP in the cytosol. CTP:pyruvate 2-O-phosphotransferase (EC 2.7.1.40), encoded by MGYG000313261_6_43356_41950.
- H+ + Phosphoenolpyruvate + UDP → Pyruvate + UTP in the cytosol. UTP:pyruvate 2-O-phosphotransferase (EC 2.7.1.40), encoded by MGYG000313261_6_43356_41950.
- H+ + Phosphoenolpyruvate + IDP → Pyruvate + ITP in the cytosol. ITP:pyruvate 2-O-phosphotransferase (EC 2.7.1.40), encoded by MGYG000313261_6_43356_41950.
- H+ + Phosphoenolpyruvate + dADP → Pyruvate + dATP in the cytosol. dATP:pyruvate 2-O-phosphotransferase (EC 2.7.1.40), encoded by MGYG000313261_6_43356_41950.
- H+ + Phosphoenolpyruvate + dGDP → Pyruvate + dGTP in the cytosol. dGTP:pyruvate 2-O-phosphotransferase (EC 2.7.1.40), encoded by MGYG000313261_6_43356_41950.
- H+ + Phosphoenolpyruvate + NDP → Pyruvate + NTP in the cytosol. NTP:pyruvate O2-phosphotransferase (EC 2.7.1.40), encoded by MGYG000313261_6_43356_41950.
- NAD + Ethanol ⇌ H+ + NADH + Acetaldehyde in the cytosol. Ethanol:NAD+ oxidoreductase (EC 1.1.1.1), encoded by MGYG000313261_28_13721_12576.
- NAD + Glycerol ⇌ H+ + NADH + D-Glyceraldehyde in the cytosol. Glycerol:NAD+ oxidoreductase (EC 1.1.1.1), encoded by MGYG000313261_28_13721_12576.
- 2-Phospho-D-glycerate ⇌ 3-Phosphoglycerate in the cytosol. 2-Phospho-D-glycerate 2,3-phosphomutase (EC 5.4.2.12), encoded by MGYG000313261_11_27058_28554.
- ATP + 3-Phosphoglycerate ⇌ ADP + 1,3-Bisphospho-D-glycerate in the cytosol. ATP:3-phospho-D-glycerate 1-phosphotransferase (EC 2.7.2.3), encoded by MGYG000313261_11_24075_25247.
- Phosphate + NAD + Glyceraldehyde3-phosphate ⇌ H+ + NADH + 1,3-Bisphospho-D-glycerate in the cytosol. D-Glyceraldehyde-3-phosphate:NAD+ oxidoreductase(phosphorylating) (EC 1.2.1.12), encoded by MGYG000313261_11_19671_20654.
- Phosphate + D-Xylulose5-phosphate → H2O + Acetylphosphate + Glyceraldehyde3-phosphate in the cytosol. D-Xylulose 5-phosphate D-glyceraldehyde-3-phosphate-lyase (adding phosphate; acetyl-phosphate-forming) (EC 4.1.2.9), encoded by MGYG000313261_2_8059_10395.
- NAD + Retinol ⇌ H+ + NADH + Retinal in the cytosol. Retinol:NAD+ oxidoreductase (EC 1.1.1.1), encoded by MGYG000313261_28_13721_12576.
- H+ + NADH + Propanal ⇌ NAD + Optal in the cytosol. Propane-1,3-diol:NAD+ 1-oxidoreductase (EC 1.1.1.1), encoded by MGYG000313261_28_13721_12576.
- NAD + 2-phenylethanol ⇌ H+ + NADH + alpha-Tolualdehyde in the cytosol. Phenylethylalcohol:NAD+ oxidoreductase (EC 1.1.1.1), encoded by MGYG000313261_28_13721_12576.
- 3-Phospho-D-erythronate ⇌ H2O + Phosphoenol-4-deoxy-3-tetrulosonate in the cytosol. 3-Phospho-D-erythronate hydro-lyase (EC 4.2.1.11), encoded by MGYG000313261_8_32942_34234.
- NAD + Tyrosol ⇌ H+ + NADH + 4-Hydroxyphenylacetaldehyde in the cytosol. 4-Hydroxyphenylethanol:NAD+ oxidoreductase (EC 1.1.1.1), encoded by MGYG000313261_28_13721_12576.
- NAD + 5beta-Cholestane-3alpha,7alpha,26-triol ⇌ H+ + NADH + 3alpha,7alpha-Dihydroxy-5beta-cholestan-26-al in the cytosol. rxn03282 (EC 1.1.1.1), encoded by MGYG000313261_28_13721_12576.
- NAD + 3,4-Dihydroxyphenylethyleneglycol ⇌ H+ + NADH + 3,4-Dihydroxymandelaldehyde in the cytosol. 3,4-Dihydroxyphenylethyleneglycol:NAD+ oxidoreductase (EC 1.1.1.1), encoded by MGYG000313261_28_13721_12576.
- NAD + Isoamyl alcohol ⇌ H+ + NADH + 3-Methylbutanal in the cytosol. 3-Methylbutanol:NAD(P) oxidoreductase (EC 1.1.1.1), encoded by MGYG000313261_28_13721_12576.
- NAD + 1-Naphthalenemethanol ⇌ H+ + NADH + 1-Naphthaldehyde in the cytosol. 1-hydroxymethylnaphthalene:NAD+ oxidoreductase (EC 1.1.1.1), encoded by MGYG000313261_28_13721_12576.
- NAD + (2-Naphthyl)methanol ⇌ H+ + NADH + 2-Naphthaldehyde in the cytosol. (2-naphthyl)methanol:NAD+ oxidoreductase (EC 1.1.1.1), encoded by MGYG000313261_28_13721_12576.
- H+ + NADH + Chloral hydrate → H2O + NAD + Trichloroethanol in the cytosol. Trichloroethanol:NAD+ oxidoreductase (EC 1.1.1.1), encoded by MGYG000313261_28_13721_12576.
- H+ + NADH + Aldophosphamide ⇌ NAD + Alcophosphamide in the cytosol. alcophosphamide:NAD+ oxidoreductase (EC 1.1.1.1), encoded by MGYG000313261_28_13721_12576.
- NAD + 2-Phenyl-1,3-propanediol monocarbamate ⇌ H+ + NADH + 3-Carbamoyl-2-phenylpropionaldehyde in the cytosol. 2-phenyl-1,3-propanediol monocarbamate:NAD+ oxidoreductase (EC 1.1.1.1), encoded by MGYG000313261_28_13721_12576.
- NAD + 4-Hydroxy-5-phenyltetrahydro-1,3-oxazin-2-one ⇌ H+ + NADH + 5-Phenyl-1,3-oxazinane-2,4-dione in the cytosol. 4-hydroxy-5-phenyltetrahydro-1,3-oxazin-2-one:NAD+ oxidoreductase (EC 1.1.1.1), encoded by MGYG000313261_28_13721_12576.
- NAD + trans-3-Chloro-2-propene-1-ol ⇌ H+ + NADH + 3-Chloroallyl aldehyde in the cytosol. trans-3-Chloro-2-propene-1-ol:NAD+ oxidoreductase (EC 1.1.1.1), encoded by MGYG000313261_28_13721_12576.
- NAD + cis-3-Chloro-2-propene-1-ol ⇌ H+ + NADH + cis-3-Chloroallyl aldehyde in the cytosol. cis-3-Chloro-2-propene-1-ol:NAD+ oxidoreductase (EC 1.1.1.1), encoded by MGYG000313261_28_13721_12576.